One subsystem of Synechocystis sp. PCC 6803 (matthiaskoenig/cy3sbml), a genome-scale metabolic model of Synechocystis sp. PCC 6803: 3 reactions and 3 genes.

1. 8-amino-7-oxononanoate synthase, EC 2.3.1.47
   L-Alanine + H+ + Pimeloyl-CoA <=> 8-Amino-7-oxononanoate + CO2 + Coenzyme A  (cytosol)
   Genes: bioF
   Rhea 20712, 20713; KEGG R03210; MetaNetX MNXR95854

2. Dethiobiotin synthase, EC 6.3.3.3
   ATP + CO2 + 7,8-Diaminononanoate <=> ADP + Dethiobiotin + 3 H+ + Phosphate  (cytosol)
   Genes: slr0523
   Rhea 15805, 15806; KEGG R03182; MetaNetX MNXR97180

3. Biotin synthase, EC 2.8.1.6
   S-Adenosyl-L-methionine + Dethiobiotin + Sulfur => Biotin + 5'-Deoxyadenosine + H+ + L-Methionine  (cytosol)
   Genes: bioB
   MetaNetX MNXR96343

Genes: bioF, bioB, slr0523

Subsystem: Biotin metabolism